One subsystem of ccme_p (ZOROLOLO/Chroococcidiopsis_GEM), a genome-scale metabolic model of an organism or community that the file does not name: 4 reactions and 4 genes.

1. (R)-3-Hydroxytetradecanoly-[acyl-carrier-protein]:UDP-N-acetyl-glucosamine 3-O-(3-hydroxytetradecanoyl)transferase, EC 2.3.1.129
   UDP-N-acetylglucosamine + HMA → UDP-3-O-(beta-hydroxymyristoyl)-N-acetylglucosamine + ACP  (cytosol)
   Genes: NZ_CP083761_1_484
   KEGG R04567; MetaNetX MNXR105028

2. UDP-3-O-[(3R)-3-hydroxymyristoyl]-N-acetylglucosamine amidohydrolase, EC 3.5.1.108
   H2O + UDP-3-O-(beta-hydroxymyristoyl)-N-acetylglucosamine ⇌ Acetate + UDP-3-O-(beta-hydroxymyristoyl)-D-glucosamine  (cytosol)
   Genes: NZ_CP083761_1_486
   KEGG R04587; MetaNetX MNXR105110

3. (3R)-3-hydroxymyristoyl-[acyl-carrier protein]:UDP-3-O-[(3R)-3-hydroxymyristoyl]-alpha-D-glucosamine N-acetyltransferase, EC 2.3.1.191
   UDP-3-O-(beta-hydroxymyristoyl)-D-glucosamine + HMA → H+ + UDP-2,3-bis(3-hydroxytetradecanoyl)glucosamine + ACP  (cytosol)
   Genes: NZ_CP083761_1_4208
   KEGG R04550; MetaNetX MNXR105007

4. UDP-2,3-bis(3-hydroxytetradecanoyl)glucosamine:2,3-bis-(3-hydroxytetradecanoyl)-alpha-D-glucosaminyl-1-phosphate 2,3-bis(3-hydroxytetradecanoyl)-glucosaminyltransferase, EC 2.4.1.182
   UDP-2,3-bis(3-hydroxytetradecanoyl)glucosamine + Lipid X ⇌ UDP + Lipid A disaccharide  (cytosol)
   Genes: NZ_CP083761_1_483
   KEGG R04606; MetaNetX MNXR101119

Subsystem: lipid IVA biosynthesis (Vibrio cholerae serogroup O1 El Tor)